One subsystem of Path2Models BMID000000140350, a genome-scale metabolic model of Clavibacter michiganensis subsp. michiganensis (strain NCPPB 382): 46 reactions and 41 genes.
The model assigns no subsystems; reactions are grouped by the KEGG pathway of their KEGG reaction, so a group may be only a fragment of its pathway. Arrows are two-way because the pipeline did not curate directions.

1. ATP:UMP phosphotransferase, EC 2.7.4.14, 2.7.4.22, 2.7.4.25, 2.7.4.4
   UDP + ADP <=> ATP + UMP(2-)  (intracellular)
   Genes: CMM_1385 or CMM_1975

2. UMP:diphosphate phospho-alpha-D-ribosyltransferase, EC 2.4.2.9
   uracil + 5-phosphoribosyl diphosphate <=> diphosphate(3-) + UMP(2-)  (intracellular)
   Genes: CMM_0538 or CMM_1787

3. Orotidine-5'-phosphate:diphosphate phospho-alpha-D-ribosyl-transferase, EC 2.4.2.10
   orotate + 5-phosphoribosyl diphosphate <=> diphosphate(3-) + orotidine 5'-phosphate(3-)  (intracellular)
   Genes: CMM_0481

4. orotidine-5'-phosphate carboxy-lyase (UMP-forming), EC 4.1.1.23
   H(+) + orotidine 5'-phosphate(3-) <=> CO(2) + UMP(2-)  (intracellular)
   Genes: CMM_1781

5. Uridine 5'-monophosphate phosphohydrolase, EC 3.1.3.1, 3.1.3.2, 3.1.3.25, 3.1.3.31, 3.1.3.5, 3.1.4.16
   H2O + UMP(2-) <=> uridine + phosphate  (intracellular)
   Genes: CMM_1126

6. Cytidine aminohydrolase, EC 3.5.4.5
   H(+) + H2O + cytidine <=> NH4(+) + uridine  (intracellular)
   Genes: CMM_0980

7. CTP aminohydrolase, EC 3.5.4.13
   H(+) + H2O + CTP(3-) <=> UTP (3-) + NH4(+)  (intracellular)
   Genes: CMM_2900

8. UTP:ammonia ligase (ADP-forming), EC 6.3.4.2
   2 H(+) + CTP(3-) + ADP + phosphate <=> UTP (3-) + NH4(+) + ATP  (intracellular)
   Genes: CMM_1983

9. dCTP aminohydrolase, EC 3.5.4.13, 3.5.4.14
   H(+) + H2O + dCTP(3-) <=> NH4(+) + dUTP(3-)  (intracellular)
   Genes: CMM_2900

10. dUTP nucleotidohydrolase, EC 3.6.1.19, 3.6.1.23
   H2O + dUTP(3-) <=> H(+) + diphosphate(3-) + dUMP  (intracellular)
   Genes: CMM_1656 or CMM_1296 or CMM_2266

11. 5,10-methylenetetrahydrofolate,NADPH:dUMP C-methyltransferase, EC 2.1.1.148
   H(+) + (6R)-5,10-methylenetetrahydrofolate + dUMP + NADPH <=> dTMP + NADP(+) + (6S)-5,6,7,8-tetrahydrofolate  (intracellular)
   Genes: CMM_2037

12. ATP:dTMP phosphotransferase, EC 2.7.4.12, 2.7.4.9
   dTDP + ADP <=> dTMP + ATP  (intracellular)
   Genes: CMM_0928

13. Thymidylate 5'-phosphohydrolase, EC 3.1.3.35, 3.1.3.5
   H2O + dTMP <=> thymidine + phosphate  (intracellular)
   Genes: CMM_1126

14. ATP:thymidine 5'-phosphotransferase, EC 2.7.1.21
   H(+) + dTMP + ADP <=> ATP + thymidine  (intracellular)
   Genes: CMM_0907

15. thymidine:phosphate deoxy-alpha-D-ribosyltransferase, EC 2.4.2.2, 2.4.2.4
   thymidine + phosphate <=> thymine + 2-deoxy-alpha-D-ribose 1-phosphate(2-)  (intracellular)
   Genes: CMM_0981

16. deoxyuridine:orthophosphate 2-deoxy-D-ribosyltransferase, EC 2.4.2.1, 2.4.2.2, 2.4.2.23, 2.4.2.4
   2'-deoxyuridine + phosphate <=> uracil + 2-deoxy-alpha-D-ribose 1-phosphate(2-)  (intracellular)
   Genes: CMM_0989 or CMM_0981

17. NADPH:oxidized-thioredoxin oxidoreductase, EC 1.6.4.5, 1.8.1.9
   H(+) + thioredoxin disulfide + NADPH <=> thioredoxin + NADP(+)  (intracellular)
   Genes: CMM_2967

18. 2'-Deoxyuridine 5'-diphosphate:oxidized-thioredoxin 2'-oxidoreductase, EC 1.17.4.1
   thioredoxin + UDP <=> thioredoxin disulfide + H2O + dUDP  (intracellular)
   Genes: CMM_2428 or CMM_2429

19. ATP:dUDP phosphotransferase, EC 2.7.4.6
   H(+) + ATP + dUDP <=> dUTP(3-) + ADP  (intracellular)
   Genes: CMM_1485

20. ATP:dUMP phosphotransferase, EC 2.7.4.14, 2.7.4.22, 2.7.4.25, 2.7.4.4, 2.7.4.9, 2.7.4.-
   dUDP + ADP <=> dUMP + ATP  (intracellular)
   Genes: CMM_0928

21. ATP:deoxyuridine 5'-phosphotransferase, EC 2.7.1.21, 2.7.1.76
   H(+) + dUMP + ADP <=> ATP + 2'-deoxyuridine  (intracellular)
   Genes: CMM_0907

22. Deoxycytidine aminohydrolase, EC 3.5.4.14, 3.5.4.5
   H(+) + H2O + 2'-deoxycytidine <=> NH4(+) + 2'-deoxyuridine  (intracellular)
   Genes: CMM_0980

23. 2'-Deoxycytidine diphosphate:oxidized-thioredoxin 2'-oxidoreductase, EC 1.17.4.1
   thioredoxin + CDP <=> thioredoxin disulfide + H2O + dCDP  (intracellular)
   Genes: CMM_2428 or CMM_2429

24. ATP:dCDP phosphotransferase, EC 2.7.4.6
   H(+) + ATP + dCDP <=> dCTP(3-) + ADP  (intracellular)
   Genes: CMM_1485

25. Deoxycytidine triphosphate:DNA deoxynucleotidyltransferase (DNA-directed), EC 2.7.7.7
   diphosphate(3-) + DNA <=> dCTP(3-) + DNA  (intracellular)
   Genes: CMM_0002 or CMM_0900 or CMM_0929 or CMM_1550 or CMM_1612 or CMM_1715 or CMM_1755 or CMM_1850 or CMM_2224

26. deoxythymidine triphosphate:DNA deoxynucleotidyltransferase (DNA-directed), EC 2.7.7.7
   diphosphate(3-) + DNA <=> dTTP(3-) + DNA  (intracellular)
   Genes: CMM_0002 or CMM_0900 or CMM_0929 or CMM_1550 or CMM_1612 or CMM_1715 or CMM_1755 or CMM_1850 or CMM_2224

27. ATP:dTDP phosphotransferase, EC 2.7.4.6
   H(+) + dTDP + ATP <=> dTTP(3-) + ADP  (intracellular)
   Genes: CMM_1485

28. ATP:dCMP phosphotransferase, EC 2.7.4.14, 2.7.4.25, 2.7.4.-
   dCDP + ADP <=> dCMP(2-) + ATP  (intracellular)
   Genes: CMM_1975

29. 2'-Deoxycytidine 5'-monophosphate phosphohydrolase, EC 3.1.3.-, 3.1.3.5
   H2O + dCMP(2-) <=> 2'-deoxycytidine + phosphate  (intracellular)
   Genes: CMM_1126

30. dCDP nucleotidohydrolase, EC 3.6.1.12, 3.6.1.15, 3.6.1.19, 3.6.1.6, 3.6.1.9
   H2O + dCDP <=> H(+) + dCMP(2-) + phosphate  (intracellular)
   Genes: CMM_1975

31. UTP:RNA uridylyltransferase, EC 2.7.7.48, 2.7.7.52, 2.7.7.6
   diphosphate(3-) + A 3'-phosphopolynucleotide <=> UTP (3-) + A 3'-phosphopolynucleotide  (intracellular)
   Genes: CMM_1779 or CMM_2584 or CMM_2630 or CMM_2631

32. polyribonucleotide:phosphate uridylyltransferase, EC 2.7.7.8
   UDP + A 3'-phosphopolynucleotide <=> A 3'-phosphopolynucleotide + phosphate  (intracellular)
   Genes: CMM_2047

33. CTP:RNA cytidylyltransferase (DNA-directed), EC 2.7.7.48, 2.7.7.6
   A 3'-phosphopolynucleotide + CTP(3-) <=> diphosphate(3-) + A 3'-phosphopolynucleotide  (intracellular)
   Genes: CMM_1779 or CMM_2584 or CMM_2630 or CMM_2631

34. polyribonucleotide:phosphate cytidylyltransferase, EC 2.7.7.8
   CDP + A 3'-phosphopolynucleotide <=> A 3'-phosphopolynucleotide + phosphate  (intracellular)
   Genes: CMM_2047

35. Uridine triphosphate pyrophosphohydrolase, EC 3.1.3.31, 3.1.4.1, 3.6.1.19, 3.6.1.23, 3.6.1.8, 3.6.1.9
   H(+) + diphosphate(3-) + UMP(2-) <=> UTP (3-) + H2O  (intracellular)
   Genes: CMM_1296 or CMM_2266

36. ATP:UDP phosphotransferase, EC 2.7.4.6
   H(+) + UDP + ATP <=> UTP (3-) + ADP  (intracellular)
   Genes: CMM_1485

37. UTP:L-glutamine amido-ligase (ADP-forming), EC 6.3.4.2
   2 H(+) + CTP(3-) + ADP + L-glutamate + phosphate <=> UTP (3-) + H2O + ATP + L-glutamine zwitterion  (intracellular)
   Genes: CMM_1983

38. hydrogen-carbonate:L-glutamine amido-ligase (ADP-forming, carbamate-phosphorylating), EC 6.3.5.5
   H2O + 2 ATP + L-glutamine zwitterion + bicarbonate <=> 2 H(+) + carbamoyl phosphate(2-) + 2 ADP + L-glutamate + phosphate  (intracellular)
   Genes: CMM_1782 or CMM_1783

39. carbamoyl-phosphate:L-aspartate carbamoyltransferase, EC 2.1.3.2
   H(+) + N-carbamoyl-L-aspartate(2-) + phosphate <=> carbamoyl phosphate(2-) + L-aspartate(1-)  (intracellular)
   Genes: CMM_1786

40. (S)-dihydroorotate:fumarate oxidoreductase, EC 1.3.98.1
   orotate + succinate(2-) <=> (S)-dihydroorotate + fumarate(2-)  (intracellular)
   Genes: CMM_1846

41. (S)-dihydroorotate amidohydrolase, EC 3.5.2.3
   H2O + (S)-dihydroorotate <=> H(+) + N-carbamoyl-L-aspartate(2-)  (intracellular)
   Genes: CMM_1785

42. (S)-dihydroorotate:quinone oxidoreductase, EC 1.3.5.2
   orotate + a quinol <=> a quinone + (S)-dihydroorotate  (intracellular)
   Genes: CMM_1846

43. (S)-dihydroorotate:NAD+ oxidoreductase, EC 1.3.1.14, 1.3.3.2, 1.3.99.11
   H(+) + NADH(2-) + orotate <=> (S)-dihydroorotate + NAD(+)  (intracellular)
   Genes: CMM_1846

44. ATP:CDP phosphotransferase, EC 2.7.4.3, 2.7.4.6
   H(+) + CDP + ATP <=> CTP(3-) + ADP  (intracellular)
   Genes: CMM_1485

45. ATP:CMP phosphotransferase, EC 2.7.4.14, 2.7.4.25, 2.7.4.3
   CDP + ADP <=> ATP + CMP  (intracellular)
   Genes: CMM_1975

46. Cytidine-5'-monophosphate phosphohydrolase, EC 3.1.3.1, 3.1.3.2, 3.1.3.5
   H2O + CMP <=> cytidine + phosphate  (intracellular)
   Genes: CMM_1126

Genes: CMM_2428, CMM_2429, CMM_1385, CMM_1975, CMM_2037, CMM_1782, CMM_1783, CMM_1786, CMM_1785, CMM_1846, CMM_0481, CMM_2047, CMM_1779, CMM_2584, CMM_2630, CMM_2631, CMM_1485, CMM_2900, CMM_1983, CMM_0538, CMM_1787, CMM_1126, CMM_0980, CMM_2967, CMM_0002, CMM_0900, CMM_0929, CMM_1550, CMM_1612, CMM_1715, CMM_1755, CMM_1850, CMM_2224, CMM_1656, CMM_1296, CMM_2266, CMM_0928, CMM_0907, CMM_0989, CMM_0981, CMM_1781

Subsystem: Pyrimidine metabolism